ceramide and sphingolipid recycling and degradation (yeast) in an organism or community that the file does not name
Subsystem of filtered-Reactions.tbl (DriesClose/Validation-PaRMMoSaHN), a genome-scale metabolic model of an organism or community that the file does not name. It holds 25 reactions and 1 gene.

1. 2,5-dioxopentanoate:NADP+ 5-oxidoreductase (rxn00196_c0), EC 1.2.1.3, 1.1.1.70
   H2O + NADP + 2,5-Dioxopentanoate ⇌ 2 H+ + 2-Oxoglutarate + NADPH  (cytosol)
   Genes: MAHDIM_12250
   KEGG R00264; MetaNetX MNXR106443

2. Acetaldehyde:NAD+ oxidoreductase (rxn00506_c0), EC 1.2.1.3, 1.1.1.70
   H2O + NAD + Acetaldehyde → 2 H+ + NADH + Acetate  (cytosol)
   Genes: MAHDIM_12250
   KEGG R00710; MetaNetX MNXR95749

3. 3-aminopropanal:NAD+ oxidoreductase (rxn00653_c0), EC 1.2.1.3, 1.1.1.70
   2 H+ + NADH + beta-Alanine ⇌ H2O + NAD + 3-Aminopropanal  (cytosol)
   Genes: MAHDIM_12250
   KEGG R00904; MetaNetX MNXR95748

4. D-Glyceraldehyde:NAD+ oxidoreductase (rxn01286_c0), EC 1.2.1.3, 1.1.1.70
   H2O + NAD + D-Glyceraldehyde → 2 H+ + NADH + Glycerate  (cytosol)
   Genes: MAHDIM_12250
   KEGG R01752; MetaNetX MNXR100310

5. 4-Aminobutyraldehyde:NAD+ oxidoreductase (rxn01459_c0), EC 1.2.1.3, 1.1.1.70
   H2O + NADP + 4-Aminobutanal → 2 H+ + NADPH + GABA  (cytosol)
   Genes: MAHDIM_12250
   KEGG R01986; MetaNetX MNXR94991

6. 4-aminobutanal:NAD+ 1-oxidoreductase (rxn01851_c0), EC 1.2.1.3, 1.1.1.70
   H2O + NAD + 4-Aminobutanal → 2 H+ + NADH + GABA  (cytosol)
   Genes: MAHDIM_12250
   KEGG R02549; MetaNetX MNXR95191

7. Indole-3-acetaldehyde:NAD+ oxidoreductase (rxn01937_c0), EC 1.2.1.3, 1.1.1.70
   H2O + NAD + Indoleacetaldehyde ⇌ 2 H+ + NADH + Indoleacetate  (cytosol)
   Genes: MAHDIM_12250
   KEGG R02678; MetaNetX MNXR95744

8. 2-Propyn-1-al:NAD+ oxidoreductase (rxn02106_c0), EC 1.2.1.3, 1.1.1.70
   H2O + NAD + 2-Propyn-1-al ⇌ 2 H+ + NADH + Propynoate  (cytosol)
   Genes: MAHDIM_12250
   KEGG R02940; MetaNetX MNXR107839

9. D-Glucuronolactone:NAD+ oxidoreductase (rxn02122_c0), EC 1.2.1.3, 1.1.1.70
   2 H2O + NAD + Glucurone → 3 H+ + NADH + D-Glucarate  (cytosol)
   Genes: MAHDIM_12250
   KEGG R02957; MetaNetX MNXR95753

10. 4-Trimethylammoniobutanal:NAD+ 1-oxidoreductase (rxn02350_c0), EC 1.2.1.3, 1.1.1.70
   H2O + NAD + 4-Trimethylammoniobutanal ⇌ 2 H+ + NADH + gamma-butyrobetaine  (cytosol)
   Genes: MAHDIM_12250
   KEGG R03283; MetaNetX MNXR108074

11. 3,4-Dihydroxyphenylacetaldehyde:NAD+ oxidoreductase (rxn02364_c0), EC 1.2.1.3, 1.1.1.70
   H2O + NAD + Protocatechuatealdehyde ⇌ 2 H+ + NADH + Homoprotocatechuate  (cytosol)
   Genes: MAHDIM_12250
   KEGG R03300; MetaNetX MNXR94831

12. (S)-Methylmalonate semialdehyde:NAD+ oxidoreductase (rxn02729_c0), EC 1.2.1.3, 1.1.1.70
   H2O + NAD + 3-Oxo-2-methylpropanoate ⇌ 2 H+ + NADH + Methylmalonate  (cytosol)
   Genes: MAHDIM_12250

13. Imidazole acetaldehyde:NAD+ oxidoreductase (rxn02853_c0), EC 1.2.1.3, 1.1.1.70
   H2O + NAD + Imidazole acetaldehyde ⇌ 2 H+ + NADH + 4-Imidazoleacetate  (cytosol)
   Genes: MAHDIM_12250
   KEGG R04065; MetaNetX MNXR95745

14. 3alpha,7alpha-Dihydroxy-5beta-cholestan-26-al:NAD+ oxidoreductase (rxn03106_c0), EC 1.2.1.3, 1.1.1.70
   H2O + NAD + 3alpha,7alpha-Dihydroxy-5beta-cholestan-26-al ⇌ 2 H+ + NADH + 3alpha,7alpha-Dihydroxy-5beta-cholestanate  (cytosol)
   Genes: MAHDIM_12250
   KEGG R04506; MetaNetX MNXR108934

15. 3,4-Dihydroxymandelaldehyde:NAD+ oxidoreductase (rxn03335_c0), EC 1.2.1.3, 1.1.1.70
   H2O + NAD + 3,4-Dihydroxymandelaldehyde ⇌ 2 H+ + NADH + Dihydroxymandelic acid  (cytosol)
   Genes: MAHDIM_12250
   KEGG R04882; MetaNetX MNXR109188

16. 3-Methoxy-4-hydroxyphenylglycolaldehyde:NAD+ oxidoreductase (rxn03343_c0), EC 1.2.1.3, 1.1.1.70
   H2O + NAD + 3-Methoxy-4-hydroxyphenylglycolaldehyde ⇌ 2 H+ + NADH + Vanillylmandelic acid  (cytosol)
   Genes: MAHDIM_12250
   KEGG R04891; MetaNetX MNXR109196

17. 5-Hydroxyindoleacetaldehyde:NAD+ oxidoreductase (rxn03354_c0), EC 1.2.1.3, 1.1.1.70
   H2O + NAD + 5-Hydroxyindoleacetaldehyde ⇌ 2 H+ + NADH + 5-Hydroxyindoleacetate  (cytosol)
   Genes: MAHDIM_12250
   KEGG R04903; MetaNetX MNXR109205

18. N4-Acetylaminobutanal:NAD+ oxidoreductase (rxn03423_c0), EC 1.2.1.3, 1.1.1.70
   H2O + NAD + N4-Acetylaminobutanal ⇌ 2 H+ + NADH + 4-Acetamidobutanoate  (cytosol)
   Genes: MAHDIM_12250
   KEGG R05050; MetaNetX MNXR101805

19. Chloroacetaldehyde:NAD+ oxidoreductase (rxn03598_c0), EC 1.2.1.3, 1.1.1.70
   H2O + NAD + 2-Chloroethanal ⇌ 2 H+ + NADH + Chloroacetic acid  (cytosol)
   Genes: MAHDIM_12250
   KEGG R05286; MetaNetX MNXR109457

20. Aldehyde:NAD+ oxidoreductase (rxn04234_c0), EC 1.2.1.3, 1.1.1.70
   H2O + NAD + Perillaldehyde ⇌ 2 H+ + NADH + Perillic acid  (cytosol)
   Genes: MAHDIM_12250
   KEGG R06366; MetaNetX MNXR110183

21. 1-octanal dehydrogenase (NAD+) (rxn09975_c0), EC 1.2.1.3, 1.1.1.70
   H2O + NAD + octanal ⇌ 2 H+ + NADH + octanoate  (cytosol)
   Genes: MAHDIM_12250
   MetaNetX MNXR95760

22. fatty aldehyde dehydrogenase (rxn19124_c0), EC 1.2.1.3, 1.1.1.70
   H2O + NAD + 1-Octanal ⇌ 2 H+ + NADH + octanoate  (cytosol)
   Genes: MAHDIM_12250

23. aldehyde dehydrogenase, putative / antiquitin, putative (rxn31363_c0), EC 1.2.1.3, 1.1.1.70
   H2O + NADP + Acetaldehyde → 2 H+ + NADPH + Acetate  (cytosol)
   Genes: MAHDIM_12250

24. 3-Butyn-1-al:NAD+ oxidoreductase (rxn33160_c0), EC 1.2.1.3, 1.1.1.70
   H2O + NAD + 3-Butyn-1-al ⇌ 2 H+ + NADH + 3-Butynoate  (cytosol)
   Genes: MAHDIM_12250

25. ALDEHYDE DEHYDROGENASE (rxn38862_c0), EC 1.2.1.3, 1.1.1.70
   H2O + NAD + 2-Oxopropanal → 2 H+ + Pyruvate + NADH  (cytosol)
   Genes: MAHDIM_12250